A KEGG organism pathway
Organism: Corallococcus macrosporus DSM 14697 (Prokaryotes > Bacteria > Myxococcota > Corallococcus)
Derived from the reference map by orthology, which does not show that the pathway is active here.

[Reaction sequence 1]
1) beta-D-Glucose 6-phosphate => D-Glucono-1,5-lactone 6-phosphate. beta-D-Glucose 6-phosphate + NADP+ <=> D-Glucono-1,5-lactone 6-phosphate + NADPH + H+ (R02736, EC 1.1.1.363, 1.1.1.49). Catalysed by glucose-6-phosphate 1-dehydrogenase: MYMAC_000978. Alternatively: beta-D-Glucose 6-phosphate + NAD+ <=> D-Glucono-1,5-lactone 6-phosphate + NADH + H+ (R10907, EC 1.1.1.363). Catalysed by glucose-6-phosphate 1-dehydrogenase: MYMAC_000978.
2) D-Glucono-1,5-lactone 6-phosphate => 6-Phospho-D-gluconate. D-Glucono-1,5-lactone 6-phosphate + H2O <=> 6-Phospho-D-gluconate (R02035, EC 3.1.1.31). Catalysed by 6-phosphogluconolactonase: MYMAC_000977.
3) 6-Phospho-D-gluconate => D-Ribulose 5-phosphate. 6-Phospho-D-gluconate + NADP+ <=> D-Ribulose 5-phosphate + CO2 + NADPH + H+ (R01528, EC 1.1.1.44). Catalysed by 6-phosphogluconate dehydrogenase: MYMAC_000976. Alternatively: 6-Phospho-D-gluconate + NAD+ <=> D-Ribulose 5-phosphate + CO2 + NADH + H+ (R10221, EC 1.1.1.343). Catalysed by 6-phosphogluconate dehydrogenase: MYMAC_000976.
4) D-Ribulose 5-phosphate <=> D-Xylulose 5-phosphate (R01529, EC 5.1.3.1). Catalysed by ribulose-phosphate 3-epimerase: MYMAC_006031.
5) From the product of step 3: D-Ribulose 5-phosphate <=> D-Ribose 5-phosphate. D-Ribose 5-phosphate <=> D-Ribulose 5-phosphate (R01056, EC 5.3.1.6). Catalysed by ribose 5-phosphate isomerase A: MYMAC_005290; ribose 5-phosphate isomerase B: MYMAC_004665.
6) D-Ribose 5-phosphate + D-Xylulose 5-phosphate <=> Sedoheptulose 7-phosphate + D-Glyceraldehyde 3-phosphate. Sedoheptulose 7-phosphate + D-Glyceraldehyde 3-phosphate <=> D-Ribose 5-phosphate + D-Xylulose 5-phosphate (R01641, EC 2.2.1.1). Catalysed by transketolase: MYMAC_007075.
7) Sedoheptulose 7-phosphate + D-Glyceraldehyde 3-phosphate <=> D-Erythrose 4-phosphate + D-Fructose 6-phosphate (R08575, EC 2.2.1.2). Catalysed by transaldolase: MYMAC_005709.
8) D-Erythrose 4-phosphate + D-Xylulose 5-phosphate <=> D-Fructose 6-phosphate + D-Glyceraldehyde 3-phosphate. D-Fructose 6-phosphate + D-Glyceraldehyde 3-phosphate <=> D-Erythrose 4-phosphate + D-Xylulose 5-phosphate (R01067, EC 2.2.1.1). Catalysed by transketolase: MYMAC_007075.
9) D-Fructose 6-phosphate <=> alpha-D-Glucose 6-phosphate. alpha-D-Glucose 6-phosphate <=> D-Fructose 6-phosphate (R13199, EC 5.3.1.9). Catalysed by glucose-6-phosphate isomerase: MYMAC_006599.
10) alpha-D-Glucose 6-phosphate <=> beta-D-Glucose 6-phosphate (R02739, EC 5.3.1.9). Catalysed by glucose-6-phosphate isomerase: MYMAC_006599.

[Reaction sequence 2]
1) alpha-D-Glucose => alpha-D-Glucose 6-phosphate. ATP + alpha-D-Glucose <=> ADP + alpha-D-Glucose 6-phosphate (R01786, EC 2.7.1.2). Catalysed by glucokinase: MYMAC_001062, MYMAC_006204.
2) alpha-D-Glucose 6-phosphate <=> D-Fructose 6-phosphate. Reaction R13199 (MYMAC_006599), as in step 9 of reaction sequence 1.
3) D-Fructose 6-phosphate => D-Fructose 1,6-bisphosphate. ATP + D-Fructose 6-phosphate <=> ADP + D-Fructose 1,6-bisphosphate (R00756, EC 2.7.1.11). Catalysed by 6-phosphofructokinase 2: MYMAC_002339; ATP-dependent phosphofructokinase / diphosphate-dependent phosphofructokinase: MYMAC_003927, MYMAC_006107.
4) D-Fructose 1,6-bisphosphate <=> Glycerone phosphate + D-Glyceraldehyde 3-phosphate (R01068, EC 4.1.2.13). Catalysed by fructose-bisphosphate aldolase, class I: MYMAC_003692.
5) Glycerone phosphate <=> D-Glyceraldehyde 3-phosphate. D-Glyceraldehyde 3-phosphate <=> Glycerone phosphate (R01015, EC 5.3.1.1). Catalysed by triosephosphate isomerase (TIM): MYMAC_002781.
6) D-Glyceraldehyde 3-phosphate <=> 3-Phospho-D-glyceroyl phosphate. D-Glyceraldehyde 3-phosphate + Orthophosphate + NAD+ <=> 3-Phospho-D-glyceroyl phosphate + NADH + H+ (R01061, EC 1.2.1.12). Catalysed by glyceraldehyde 3-phosphate dehydrogenase (phosphorylating): MYMAC_002779.
7) 3-Phospho-D-glyceroyl phosphate <=> 3-Phospho-D-glycerate. ATP + 3-Phospho-D-glycerate <=> ADP + 3-Phospho-D-glyceroyl phosphate (R01512, EC 2.7.2.3). Catalysed by phosphoglycerate kinase: MYMAC_002780.
8) 3-Phospho-D-glycerate <=> 2-Phospho-D-glycerate. 2-Phospho-D-glycerate <=> 3-Phospho-D-glycerate (R01518, EC 5.4.2.11, 5.4.2.12). Catalysed by 2,3-bisphosphoglycerate-dependent phosphoglycerate mutase: MYMAC_005330; 2,3-bisphosphoglycerate-independent phosphoglycerate mutase: MYMAC_001242, MYMAC_002656; 2,3-bisphosphoglycerate-dependent phosphoglycerate mutase: MYMAC_002533.
9) 2-Phospho-D-glycerate <=> Phosphoenolpyruvate. 2-Phospho-D-glycerate <=> Phosphoenolpyruvate + H2O (R00658, EC 4.2.1.11). Catalysed by enolase 1/2/3: MYMAC_004368.
10) Phosphoenolpyruvate => Pyruvate. ATP + Pyruvate <=> ADP + Phosphoenolpyruvate (R00200, EC 2.7.1.40). Catalysed by pyruvate kinase: MYMAC_003456, MYMAC_006033.

[Reaction sequence 3]
1) Acetyl-CoA + Oxaloacetate <=> Citrate. Citrate + CoA <=> Acetyl-CoA + H2O + Oxaloacetate (R00351, EC 2.3.3.1). Catalysed by citrate synthase: MYMAC_000444, MYMAC_003460.
2) Citrate => Isocitrate. Citrate <=> cis-Aconitate + H2O (R01325, EC 4.2.1.3). Catalysed by aconitate hydratase: MYMAC_001356. Then: Isocitrate <=> cis-Aconitate + H2O (R01900, EC 4.2.1.3). Catalysed by aconitate hydratase: MYMAC_001356. Alternatively: Citrate <=> Isocitrate (R01324, EC 4.2.1.3). Catalysed by aconitate hydratase: MYMAC_001356.
3) Isocitrate => 2-Oxoglutarate. Isocitrate + NADP+ <=> Oxalosuccinate + NADPH + H+ (R01899, EC 1.1.1.42). Catalysed by isocitrate dehydrogenase: MYMAC_003479. Then: Oxalosuccinate <=> 2-Oxoglutarate + CO2 (R00268, EC 1.1.1.42). Catalysed by isocitrate dehydrogenase: MYMAC_003479. Alternatively: Isocitrate + NADP+ <=> 2-Oxoglutarate + CO2 + NADPH + H+ (R00267, EC 1.1.1.42). Catalysed by isocitrate dehydrogenase: MYMAC_003479. Alternatively: Isocitrate + NAD+ <=> 2-Oxoglutarate + CO2 + NADH + H+ (R00709, EC 1.1.1.41). Catalysed by isocitrate dehydrogenase (NAD+): MYMAC_006069.
4) 2-Oxoglutarate + Enzyme N6-(lipoyl)lysine => [Dihydrolipoyllysine-residue succinyltransferase] S-succinyldihydrolipoyllysine. 2-Oxoglutarate + Thiamin diphosphate <=> 3-Carboxy-1-hydroxypropyl-ThPP + CO2 (R00621, EC 1.2.4.2). Catalysed by 2-oxoglutarate dehydrogenase E1 component: MYMAC_005816. Then: 3-Carboxy-1-hydroxypropyl-ThPP + Enzyme N6-(lipoyl)lysine <=> [Dihydrolipoyllysine-residue succinyltransferase] S-succinyldihydrolipoyllysine + Thiamin diphosphate (R03316, EC 1.2.4.2). Catalysed by 2-oxoglutarate dehydrogenase E1 component: MYMAC_005816. Alternatively: 2-Oxoglutarate + Enzyme N6-(lipoyl)lysine <=> [Dihydrolipoyllysine-residue succinyltransferase] S-succinyldihydrolipoyllysine + CO2 (R01700, EC 1.2.4.2). Catalysed by 2-oxoglutarate dehydrogenase E1 component: MYMAC_005816.
5) [Dihydrolipoyllysine-residue succinyltransferase] S-succinyldihydrolipoyllysine => Succinyl-CoA + Enzyme N6-(dihydrolipoyl)lysine. Succinyl-CoA + Enzyme N6-(dihydrolipoyl)lysine <=> CoA + [Dihydrolipoyllysine-residue succinyltransferase] S-succinyldihydrolipoyllysine (R02570, EC 2.3.1.61). Catalysed by 2-oxoglutarate dehydrogenase E2 component (dihydrolipoamide succinyltransferase): MYMAC_005817.
6) Enzyme N6-(dihydrolipoyl)lysine => Enzyme N6-(lipoyl)lysine. Enzyme N6-(dihydrolipoyl)lysine + NAD+ <=> Enzyme N6-(lipoyl)lysine + NADH + H+ (R07618, EC 1.8.1.4). Catalysed by dihydrolipoyl dehydrogenase: MYMAC_004129.
7) Succinyl-CoA <=> Succinate. ATP + Succinate + CoA <=> ADP + Orthophosphate + Succinyl-CoA (R00405, EC 6.2.1.5). Catalysed by succinyl-CoA synthetase alpha subunit: MYMAC_003484; succinyl-CoA synthetase beta subunit: MYMAC_003483.
8) Succinate <=> Fumarate. Quinone + Succinate <=> Hydroquinone + Fumarate (R02164, EC 1.3.5.1). Catalysed by succinate dehydrogenase flavoprotein subunit: MYMAC_003481; succinate dehydrogenase iron-sulfur subunit: MYMAC_003482; succinate dehydrogenase cytochrome b subunit: MYMAC_001103.
9) Fumarate <=> (S)-Malate. (S)-Malate <=> Fumarate + H2O (R01082, EC 4.2.1.2). Catalysed by fumarate hydratase, class I: MYMAC_003112; fumarate hydratase, class II: MYMAC_006146.
10) (S)-Malate <=> Oxaloacetate. (S)-Malate + NAD+ <=> Oxaloacetate + NADH + H+ (R00342, EC 1.1.1.37). Catalysed by malate dehydrogenase: MYMAC_003480.

[Reaction sequence 4]
1) Acetyl-CoA + Oxaloacetate <=> Citrate. Reaction R00351 (MYMAC_000444, MYMAC_003460), as in step 1 of reaction sequence 3.
2) Citrate => cis-Aconitate. Reaction R01325 (MYMAC_001356), as in step 2 of reaction sequence 3.
3) cis-Aconitate => Isocitrate. Reaction R01900 (MYMAC_001356), as in step 2 of reaction sequence 3.
4) Isocitrate => Glyoxylate. Isocitrate <=> Succinate + Glyoxylate (R00479, EC 4.1.3.1). Catalysed by isocitrate/methylisocitrate lyase: MYMAC_006149.
5) Acetyl-CoA + Glyoxylate <=> (S)-Malate. (S)-Malate + CoA <=> Acetyl-CoA + H2O + Glyoxylate (R00472, EC 2.3.3.9). Catalysed by malate synthase: MYMAC_006148.
6) (S)-Malate <=> Oxaloacetate. Reaction R00342 (MYMAC_003480), as in step 10 of reaction sequence 3.

[Reaction sequence 5]
1) Glycine + Lipoylprotein <=> [Protein]-S8-aminomethyldihydrolipoyllysine + CO2 (R03425, EC 1.4.4.2). Catalysed by glycine cleavage system P protein (glycine dehydrogenase): MYMAC_002990.
2) [Protein]-S8-aminomethyldihydrolipoyllysine + Tetrahydrofolate <=> Dihydrolipoylprotein + 5,10-Methylenetetrahydrofolate + Ammonia (R04125, EC 2.1.2.10). Catalysed by glycine cleavage system T protein (aminomethyltransferase): MYMAC_002988.
3) Dihydrolipoylprotein => Lipoylprotein. Dihydrolipoylprotein + NAD+ <=> Lipoylprotein + NADH + H+ (R03815, EC 1.8.1.4). Catalysed by dihydrolipoyl dehydrogenase: MYMAC_004129.
4) From the substrate of step 2: Glycine + Tetrahydrofolate => Ammonia + 5,10-Methylenetetrahydrofolate. Glycine + Tetrahydrofolate + NAD+ <=> 5,10-Methylenetetrahydrofolate + Ammonia + CO2 + NADH + H+ (R01221, EC 1.4.1.27). Catalysed by glycine cleavage system P protein (glycine dehydrogenase): MYMAC_002990; dihydrolipoyl dehydrogenase: MYMAC_004129; glycine cleavage system T protein (aminomethyltransferase): MYMAC_002988; glycine cleavage system H protein: MYMAC_002989.

[Reaction sequence 6]
1) 3-Phospho-D-glycerate => 3-Phosphonooxypyruvate. 3-Phospho-D-glycerate + NAD+ <=> 3-Phosphonooxypyruvate + NADH + H+ (R01513, EC 1.1.1.95). Catalysed by D-3-phosphoglycerate dehydrogenase / 2-oxoglutarate reductase: MYMAC_006089.
2) 3-Phosphonooxypyruvate => O-Phospho-L-serine. O-Phospho-L-serine + 2-Oxoglutarate <=> 3-Phosphonooxypyruvate + L-Glutamate (R04173, EC 2.6.1.52). Catalysed by phosphoserine aminotransferase: MYMAC_004830.
3) O-Phospho-L-serine => L-Serine. O-Phospho-L-serine + H2O <=> L-Serine + Orthophosphate (R00582, EC 3.1.3.3). Catalysed by phosphoserine phosphatase: MYMAC_001120.

[Reaction sequence 7]
1) L-Serine => O-Acetyl-L-serine. L-Serine + Acetyl-CoA <=> O-Acetyl-L-serine + CoA (R00586, EC 2.3.1.30). Catalysed by serine O-acetyltransferase: MYMAC_001693, MYMAC_003219, MYMAC_007168.
2) O-Acetyl-L-serine + Hydrogen sulfide => L-Cysteine. O-Acetyl-L-serine + Hydrogen sulfide <=> L-Cysteine + Acetate (R00897, EC 2.5.1.47). Catalysed by cysteine synthase: MYMAC_001009, MYMAC_001692, MYMAC_004085.

[Reaction sequence 8 (genes listed for only part of it)]
1) Acetyl-CoA <=> Pyruvate. Reaction R01196 or R10866. No gene is listed for this step.
2) Pyruvate => Phosphoenolpyruvate. ATP + Pyruvate + H2O <=> AMP + Phosphoenolpyruvate + Orthophosphate (R00199, EC 2.7.9.2). Catalysed by pyruvate, water dikinase: MYMAC_006493.
3) Phosphoenolpyruvate => Oxaloacetate. Orthophosphate + Oxaloacetate <=> H2O + Phosphoenolpyruvate + CO2 (R00345, EC 4.1.1.31). Catalysed by phosphoenolpyruvate carboxylase: MYMAC_004471.
* Alternative to steps 2-3: Pyruvate => Oxaloacetate. ATP + Pyruvate + HCO3- <=> ADP + Orthophosphate + Oxaloacetate (R00344, EC 6.4.1.1). Catalysed by pyruvate carboxylase: MYMAC_003816.
4) Oxaloacetate <=> (S)-Malate. Reaction R00342 (MYMAC_003480), as in step 10 of reaction sequence 3.
5) (S)-Malate <=> Fumarate. Reaction R01082 (MYMAC_003112, MYMAC_006146), as in step 9 of reaction sequence 3.
6) Fumarate <=> Succinate. Reaction R02164 (MYMAC_003481, MYMAC_003482, MYMAC_001103), as in step 8 of reaction sequence 3.
7) Succinate <=> Succinyl-CoA. Reaction R00405 (MYMAC_003484, MYMAC_003483), as in step 7 of reaction sequence 3.
8) Succinyl-CoA <=> 2-Oxoglutarate. Reaction R01197. No gene is listed for this step.
9) 2-Oxoglutarate <=> Isocitrate. Reaction R00267 (MYMAC_003479), as in step 3 of reaction sequence 3.
10) Isocitrate => cis-Aconitate. Reaction R01900 (MYMAC_001356), as in step 2 of reaction sequence 3.
11) cis-Aconitate => Citrate. Reaction R01325 (MYMAC_001356), as in step 2 of reaction sequence 3.
12) Citrate => (3S)-Citryl-CoA. Reaction R01322. No gene is listed for this step.
13) (3S)-Citryl-CoA => Oxaloacetate + Acetyl-CoA. Reaction R00354. No gene is listed for this step.

[Reaction sequence 9 (genes listed for only part of it)]
1) D-Ribulose 1,5-bisphosphate => 2-Phosphoglycolate + 3-Phospho-D-glycerate. Reaction R03140. No gene is listed for this step.
2) 2-Phosphoglycolate => Glycolate. Reaction R01334. No gene is listed for this step.
3) Glycolate + Oxygen => Glyoxylate + Hydrogen peroxide. Reaction R00475. No gene is listed for this step.
4) Hydrogen peroxide => Oxygen. 2 Hydrogen peroxide <=> Oxygen + 2 H2O (R00009, EC 1.11.1.6). Catalysed by catalase: MYMAC_004303, MYMAC_005931.
5) From the product of step 3: Glyoxylate + L-Glutamate => 2-Oxoglutarate + Glycine. Glycine + 2-Oxoglutarate <=> Glyoxylate + L-Glutamate (R00372, EC 2.6.1.44). Catalysed by alanine-glyoxylate transaminase / serine-glyoxylate transaminase / serine-pyruvate transaminase: MYMAC_000283.
* Alternative to step 5: Glyoxylate => Glycine. L-Alanine + Glyoxylate <=> Pyruvate + Glycine (R00369, EC 2.6.1.44). Catalysed by alanine-glyoxylate transaminase / serine-glyoxylate transaminase / serine-pyruvate transaminase: MYMAC_000283.
6) Glycine => L-Serine. 5,10-Methylenetetrahydrofolate + Glycine + H2O <=> Tetrahydrofolate + L-Serine (R00945, EC 2.1.2.1). Catalysed by glycine hydroxymethyltransferase: MYMAC_004664.
7) L-Serine + Glyoxylate <=> Hydroxypyruvate + Glycine (R00588, EC 2.6.1.45). Catalysed by alanine-glyoxylate transaminase / serine-glyoxylate transaminase / serine-pyruvate transaminase: MYMAC_000283.
8) Hydroxypyruvate => D-Glycerate. Reaction R01388 or R01392. No gene is listed for this step.
9) D-Glycerate => 3-Phospho-D-glycerate. Reaction R01514. No gene is listed for this step.
10) From the product of step 7: Glycine => Ammonia. Reaction R01221 (MYMAC_002990, MYMAC_004129, MYMAC_002988, MYMAC_002989), as in step 4 of reaction sequence 5.

[Further reactions]
* Acetyl-CoA => Malonyl-CoA. ATP + Acetyl-CoA + HCO3- <=> ADP + Orthophosphate + Malonyl-CoA (R00742, EC 6.4.1.2). Catalysed by acetyl-CoA carboxylase, biotin carboxylase subunit: MYMAC_001142, MYMAC_005390, MYMAC_005559; acetyl-CoA carboxylase carboxyl transferase subunit alpha: MYMAC_003948; acetyl-CoA carboxylase carboxyl transferase subunit beta: MYMAC_002668; acetyl-CoA carboxylase biotin carboxyl carrier protein: MYMAC_005389, MYMAC_005560.
* 3-Hydroxypropionyl-CoA => Propenoyl-CoA. 3-Hydroxypropionyl-CoA <=> Propenoyl-CoA + H2O (R03045, EC 4.2.1.17). Catalysed by 3-hydroxyacyl-CoA dehydrogenase / enoyl-CoA hydratase / 3-hydroxybutyryl-CoA epimerase: MYMAC_005231, MYMAC_006687.
* Propenoyl-CoA => Propanoyl-CoA. Propanoyl-CoA + NADP+ <=> Propenoyl-CoA + NADPH + H+ (R00919, EC 1.3.1.84). Catalysed by acryloyl-coenzyme A reductase: MYMAC_004185.
* Propanoyl-CoA => (S)-Methylmalonyl-CoA. ATP + Propanoyl-CoA + HCO3- <=> ADP + Orthophosphate + (S)-Methylmalonyl-CoA (R01859, EC 6.4.1.3). Catalysed by propionyl-CoA carboxylase beta subunit: MYMAC_001144.
* (R)-Methylmalonyl-CoA <=> Succinyl-CoA (R00833, EC 5.4.99.2). Catalysed by methylmalonyl-CoA mutase: MYMAC_002235, MYMAC_002236.
* Crotonoyl-CoA <=> (S)-3-Hydroxybutanoyl-CoA. (S)-3-Hydroxybutanoyl-CoA <=> Crotonoyl-CoA + H2O (R03026, EC 4.2.1.150, 4.2.1.17). Catalysed by short-chain-enoyl-CoA hydratase: MYMAC_002676, MYMAC_003742; 3-hydroxyacyl-CoA dehydrogenase / enoyl-CoA hydratase / 3-hydroxybutyryl-CoA epimerase: MYMAC_005231, MYMAC_006687.
* (S)-3-Hydroxybutanoyl-CoA <=> Acetoacetyl-CoA. (S)-3-Hydroxybutanoyl-CoA + NAD+ <=> Acetoacetyl-CoA + NADH + H+ (R01975, EC 1.1.1.35). Catalysed by 3-hydroxyacyl-CoA dehydrogenase / enoyl-CoA hydratase / 3-hydroxybutyryl-CoA epimerase: MYMAC_005231, MYMAC_006687; 3-hydroxyacyl-CoA dehydrogenase: MYMAC_005028.
* Acetoacetyl-CoA <=> Acetyl-CoA. 2 Acetyl-CoA <=> CoA + Acetoacetyl-CoA (R00238, EC 2.3.1.9). Catalysed by acetyl-CoA C-acetyltransferase: MYMAC_003735, MYMAC_006688.
* (R)-3-Hydroxybutanoyl-CoA <=> Crotonoyl-CoA. (R)-3-Hydroxybutanoyl-CoA <=> Crotonoyl-CoA + H2O (R03027, EC 4.2.1.55). Catalysed by 3-hydroxybutyryl-CoA dehydratase: MYMAC_002967.
* D-Erythrose 4-phosphate + Glycerone phosphate => Sedoheptulose 1,7-bisphosphate. Sedoheptulose 1,7-bisphosphate <=> Glycerone phosphate + D-Erythrose 4-phosphate (R01829, EC 4.1.2.13). Catalysed by fructose-bisphosphate aldolase, class I: MYMAC_003692.
* Acetate => Acetyl-CoA. ATP + Acetate + CoA <=> AMP + Diphosphate + Acetyl-CoA (R00235, EC 6.2.1.1). Catalysed by acetyl-CoA synthetase: MYMAC_002531.
* Formate + Tetrahydrofolate => 10-Formyltetrahydrofolate. Tetrahydrofolate + Formate + ATP <=> ADP + Orthophosphate + 10-Formyltetrahydrofolate (R00943, EC 6.3.4.3). Catalysed by formate--tetrahydrofolate ligase: MYMAC_000184.
* 10-Formyltetrahydrofolate => 5,10-Methenyltetrahydrofolate. 5,10-Methenyltetrahydrofolate + H2O <=> 10-Formyltetrahydrofolate + H+ (R01655, EC 3.5.4.9). Catalysed by methylenetetrahydrofolate dehydrogenase (NADP+) / methenyltetrahydrofolate cyclohydrolase: MYMAC_002198, MYMAC_002981.
* 5,10-Methenyltetrahydrofolate => 5,10-Methylenetetrahydrofolate. 5,10-Methylenetetrahydrofolate + NADP+ <=> 5,10-Methenyltetrahydrofolate + NADPH (R01220, EC 1.5.1.5). Catalysed by methylenetetrahydrofolate dehydrogenase (NADP+) / methenyltetrahydrofolate cyclohydrolase: MYMAC_002198, MYMAC_002981.
* 5,10-Methylenetetrahydrofolate => 5-Methyltetrahydrofolate. 5-Methyltetrahydrofolate + NAD+ <=> 5,10-Methylenetetrahydrofolate + NADH + H+ (R07168, EC 1.5.1.54). Catalysed by methylenetetrahydrofolate reductase (NADH): MYMAC_002987.
* Propanoyl-CoA => Propenoyl-CoA. Electron-transferring flavoprotein + Propanoyl-CoA <=> Reduced electron-transferring flavoprotein + Propenoyl-CoA (R04432, EC 1.3.8.1). Catalysed by butyryl-CoA dehydrogenase: MYMAC_003740.
* Propanoyl-CoA => Propenoyl-CoA. Propanoyl-CoA + Oxygen <=> Propenoyl-CoA + Hydrogen peroxide (R12356, EC 1.3.3.6). Catalysed by acyl-CoA oxidase: MYMAC_006138.
* 3-Oxopropanoate => Acetyl-CoA. 3-Oxopropanoate + CoA + NAD+ <=> Acetyl-CoA + CO2 + NADH + H+ (R00705, EC 1.2.1.18, 1.2.1.27). Catalysed by malonate-semialdehyde dehydrogenase (acetylating) / methylmalonate-semialdehyde dehydrogenase: MYMAC_000136.
* 3-Oxopropanoate => Acetyl-CoA. 3-Oxopropanoate + CoA + NADP+ <=> Acetyl-CoA + CO2 + NADPH + H+ (R00706, EC 1.2.1.18). Catalysed by malonate-semialdehyde dehydrogenase (acetylating) / methylmalonate-semialdehyde dehydrogenase: MYMAC_000136.
* D-Ribose 5-phosphate <=> 5-Phospho-alpha-D-ribose 1-diphosphate. ATP + D-Ribose 5-phosphate <=> AMP + 5-Phospho-alpha-D-ribose 1-diphosphate (R01049, EC 2.7.6.1). Catalysed by ribose-phosphate pyrophosphokinase: MYMAC_004962, MYMAC_006854.
* 2-Oxoglutarate <=> L-Glutamate. L-Glutamate + NADP+ + H2O <=> 2-Oxoglutarate + Ammonia + NADPH + H+ (R00248, EC 1.4.1.3). Catalysed by glutamate dehydrogenase (NAD(P)+): MYMAC_004250, MYMAC_005652.
* Pyruvate => Acetyl-CoA. Pyruvate + CoA + NAD+ <=> Acetyl-CoA + CO2 + NADH + H+ (R00209, EC 1.2.1.104). Catalysed by pyruvate dehydrogenase E1 component subunit alpha: MYMAC_002627; pyruvate dehydrogenase E1 component subunit beta: MYMAC_002628; dihydrolipoyl dehydrogenase: MYMAC_004129; pyruvate dehydrogenase E2 component (dihydrolipoyllysine-residue acetyltransferase): MYMAC_002629, MYMAC_004127.
* Succinate semialdehyde <=> 4-Hydroxybutanoic acid. 4-Hydroxybutanoic acid + NAD+ <=> Succinate semialdehyde + NADH + H+ (R01644, EC 1.1.1.61). Catalysed by 4-hydroxybutyrate dehydrogenase: MYMAC_005424.
* Butanoyl-CoA => Crotonoyl-CoA. Butanoyl-CoA + FAD <=> FADH2 + Crotonoyl-CoA (R01175, EC 1.3.3.6, 1.3.8.1). Catalysed by acyl-CoA oxidase: MYMAC_006138; butyryl-CoA dehydrogenase: MYMAC_003740.
* (S)-3-Hydroxybutanoyl-CoA <=> Acetoacetyl-CoA. (S)-3-Hydroxybutanoyl-CoA + NADP+ <=> Acetoacetyl-CoA + NADPH + H+ (R01976, EC 1.1.1.157). Catalysed by 3-hydroxybutyryl-CoA dehydrogenase: MYMAC_003743, MYMAC_005124.
* 2-Oxoglutarate => Succinyl-CoA. 2-Oxoglutarate + CoA + NAD+ <=> Succinyl-CoA + CO2 + NADH + H+ (R08549, EC 1.2.1.105). Catalysed by 2-oxoglutarate dehydrogenase E1 component: MYMAC_005816; dihydrolipoyl dehydrogenase: MYMAC_004129; 2-oxoglutarate dehydrogenase E2 component (dihydrolipoamide succinyltransferase): MYMAC_005817.
* alpha-D-Glucose 6-phosphate <=> beta-D-Fructose 6-phosphate (R02740, EC 5.3.1.9). Catalysed by glucose-6-phosphate isomerase: MYMAC_006599.
* L-Serine => Ammonia + Pyruvate. L-Serine <=> Pyruvate + Ammonia (R00220, EC 4.3.1.17, 4.3.1.19). Catalysed by L-serine dehydratase: MYMAC_005929; threonine dehydratase: MYMAC_005653.
* Formate => CO2. Formate + NAD+ <=> H+ + CO2 + NADH (R00519, EC 1.17.1.9). Catalysed by formate dehydrogenase iron-sulfur subunit: MYMAC_003801.
* D-Gluconic acid => 6-Phospho-D-gluconate. ATP + D-Gluconic acid <=> ADP + 6-Phospho-D-gluconate (R01737, EC 2.7.1.12). Catalysed by gluconokinase: MYMAC_000628.
* Formaldehyde => Formate. Formaldehyde + NAD+ + H2O <=> Formate + NADH + H+ (R00604, EC 1.2.1.46). Catalysed by glutathione-independent formaldehyde dehydrogenase: MYMAC_000852, MYMAC_005244.
* Formaldehyde => Formate. S-(Hydroxymethyl)glutathione + NAD+ <=> S-Formylglutathione + NADH + H+ (R06983, EC 1.1.1.284). Catalysed by S-(hydroxymethyl)glutathione dehydrogenase / alcohol dehydrogenase: MYMAC_006795.

[Other genes on the map]
* MYMAC_000046: glucose dehydrogenase [K22969; EC 1.1.1.47]

The pathway described above: Carbon metabolism - Corallococcus macrosporus DSM 14697
KEGG pathway mmas01200
Class: Pathway map

Carbon metabolism is the most basic aspect of life. This map presents an overall view of central carbon metabolism, where the number of carbons is shown for each compound denoted by a circle, excluding a cofactor (CoA, CoM, THF, or THMPT) that is replaced by an asterisk. The map contains carbon utilization pathways of glycolysis (map00010), pentose phosphate pathway (map00030), and citrate cycle (map00020), and six known carbon fixation pathways (map00710 and map00720) as well as some pathways of methane metabolism (map00680). The six carbon fixation pathways are: (1) reductive pentose phosphate cycle (Calvin cycle) in plants and cyanobacteria that perform oxygenic photosynthesis, (2) reductive citrate cycle in photosynthetic green sulfur bacteria and some chemolithoautotrophs, (3) 3-hydroxypropionate bi-cycle in photosynthetic green nonsulfur bacteria, two variants of 4-hydroxybutyrate pathways in Crenarchaeota called (4) hydroxypropionate-hydroxybutyrate cycle and (5) dicarboxylate-hydroxybutyrate cycle, and (6) reductive acetyl-CoA pathway in methanogenic bacteria.

[Modules complete in this genome]
* Serine biosynthesis, glycerate-3P => serine (M00020)
* Cysteine biosynthesis, serine => cysteine (M00021)
* Citrate cycle, first carbon oxidation, oxaloacetate => 2-oxoglutarate (M00010)
* Citrate cycle, second carbon oxidation, 2-oxoglutarate => oxaloacetate (M00011)
* Glyoxylate cycle (M00012)
* Glycolysis, core module involving three-carbon compounds (M00002)
* Pentose phosphate pathway (Pentose phosphate cycle) (M00004)
* PRPP biosynthesis, ribose-5P => PRPP (M00005)
* Pentose phosphate pathway, oxidative phase, glucose-6P => ribulose-5P (M00006)
* Glycolysis (Embden-Meyerhof pathway), glucose => pyruvate (M00001)
* Pentose phosphate pathway, non-oxidative phase, fructose-6P => ribose-5P (M00007)
* Citrate cycle (TCA cycle, Krebs cycle) (M00009)
* Glycine cleavage system (M00621)
* CAM (Crassulacean acid metabolism), dark (M00168)
* Pyruvate oxidation, pyruvate => acetyl-CoA (M00307)
